One subsystem of BiGGr 562_28692, a genome-scale metabolic model of Escherichia coli (genome 562.28692): 68 reactions and 68 genes.
The model file names no subsystems; reactions are grouped by the subsystem or pathway that their identifiers have in BiGG, VMH, KEGG or MetaCyc, so a group may be only a fragment of its pathway.

- ATP(4-) [cytosol] + H2O [cytosol] + sulfate [periplasm] => ADP(3-) [cytosol] + hydron [cytosol] + phosphate [cytosol] + sulfate [cytosol]. sulfate transport via ABC system (periplasm) (EC 3.6.3.25), encoded by (AADPMOIP_01242 and AADPMOIP_01241 and AADPMOIP_01243 and AADPMOIP_01240) or (AADPMOIP_03632 and AADPMOIP_03631 and AADPMOIP_03633) or (AADPMOIP_01243 and AADPMOIP_01242 and AADPMOIP_01241 and AADPMOIP_04967).
- hydron [periplasm] + nitrite [periplasm] <=> hydron [cytosol] + nitrite [cytosol]. nitrite transport in via proton symport, reversible (periplasm), encoded by AADPMOIP_02726 or AADPMOIP_00092.
- 2 chloride [periplasm] + hydron [cytosol] => 2 chloride [cytosol] + hydron [periplasm]. chloride transport out via proton antiport (2:1) (periplasm), encoded by AADPMOIP_04247.
- hydron [periplasm] + potassium(1+) [periplasm] => hydron [cytosol] + potassium(1+) [cytosol]. potassium transport in via proton symport (periplasm), encoded by (AADPMOIP_05041 and AADPMOIP_02657 and AADPMOIP_00157) or AADPMOIP_02701 or AADPMOIP_05142.
- 4 glutathionate(1-) + 2 hydron + selenite(2-) => selenodiglutathione(2-) + glutathione disulfide(2-) + 3 H2O in the cytosol. selenate glutathione reductase, no gene assigned. Rhea 34903.
- selenodiglutathione(2-) + hydron + NADPH(4-) => glutathioselenol(1-) + glutathionate(1-) + NADP(3-) in the cytosol. selenate glutathione reductase II, no gene assigned. Rhea 34927.
- glutathioselenol(1-) + NADPH(4-) => glutathionate(1-) + NADP(3-) + selanide in the cytosol. selenate glutathione reductase III, no gene assigned. Rhea 34931.
- arsenate(3-) + 2 glutathionate(1-) => arsenite(3-) + glutathione disulfide(2-) + H2O in the cytosol. arsenate reductase (EC 1.20.4.1), encoded by AADPMOIP_01172.
- 2 hydron [cytosol] + magnesium(2+) [periplasm] <=> 2 hydron [periplasm] + magnesium(2+) [cytosol]. magnesium (Mg+2) transport in/out via proton antiport (periplasm), no gene assigned.
- aerobactinate(3-) [cytosol] + hydron [periplasm] => aerobactinate(3-) [periplasm] + hydron [cytosol]. aerobactin secretion (to periplasm), no gene assigned.
- enterobactin [periplasm] + hydron [periplasm] => enterobactin [extracellular space] + hydron [cytosol]. enterochelin transport (secretion periplasm), encoded by AADPMOIP_00404.
- 4 iron(2+) + 4 hydron + dioxygen => 4 iron(3+) + 2 H2O in the periplasm. ferroxidase (EC 1.16.3.1), encoded by AADPMOIP_04279 or AADPMOIP_00123. Rhea 11148.
- ATP(4-) [cytosol] + iron(3+) [periplasm] + H2O [cytosol] => ADP(3-) [cytosol] + iron(3+) [cytosol] + hydron [cytosol] + phosphate [cytosol]. iron (III) transport via ABC system (periplasm to cytoplasm) (EC 3.6.3.30), no gene assigned.
- cadmium(2+) [cytosol] + hydron [periplasm] => cadmium(2+) [periplasm] + hydron [cytosol]. cadmium (Cd+2) transport out via proton antiport (periplasm), encoded by AADPMOIP_04969 or AADPMOIP_03644.
- cadmium(2+) [periplasm] => cadmium(2+) [cytosol]. cadmium (+2) transport in via permease (no H+), encoded by AADPMOIP_00400.
- ATP(4-) [cytosol] + cadmium(2+) [cytosol] + H2O [cytosol] => ADP(3-) [cytosol] + cadmium(2+) [periplasm] + hydron [cytosol] + phosphate [cytosol]. Cadmium (Cd+2) ABC transporter (periplasm) (EC 3.6.3.3, 3.6.3.46), encoded by AADPMOIP_05445.
- iron(2+) [periplasm] + hydron [periplasm] => iron(2+) [cytosol] + hydron [cytosol]. iron (II) transport in via proton symport (periplasm), encoded by AADPMOIP_01272.
- iron(2+) [cytosol] + hydron [periplasm] => iron(2+) [periplasm] + hydron [cytosol]. iron (Fe+2) transport out via proton antiport (periplasm), encoded by AADPMOIP_04969.
- ATP(4-) [cytosol] + iron(2+) [periplasm] + H2O [cytosol] => ADP(3-) [cytosol] + iron(2+) [cytosol] + hydron [cytosol] + phosphate [cytosol]. iron (II) transport via ABC system (periplasm), encoded by AADPMOIP_00052.
- iron(2+) [periplasm] => iron(2+) [cytosol]. iron (+2) transport in via permease (no H+), encoded by AADPMOIP_00400.
- 3 hydron [periplasm] + 2 sodium(1+) [cytosol] => 3 hydron [cytosol] + 2 sodium(1+) [periplasm]. sodium proton antiporter (H:NA is 1.5) (periplasm), encoded by AADPMOIP_02768.
- calcium(2+) [cytosol] + sodium(1+) [periplasm] <=> calcium(2+) [periplasm] + sodium(1+) [cytosol]. calcium / sodium antiporter (1:1), encoded by AADPMOIP_00244.
- 2 hydron [periplasm] + sodium(1+) [cytosol] => 2 hydron [cytosol] + sodium(1+) [periplasm]. sodium proton antiporter (H:NA is 2) (periplasm), encoded by AADPMOIP_04384.
- hydron [periplasm] + sodium(1+) [cytosol] => hydron [cytosol] + sodium(1+) [periplasm]. sodium transport out via proton antiport (cytoplasm to periplasm), encoded by AADPMOIP_03481 or AADPMOIP_02734.
- hydron [periplasm] + zinc(2+) [cytosol] => hydron [cytosol] + zinc(2+) [periplasm]. zinc (Zn+2) transport out via proton antiport (periplasm), encoded by AADPMOIP_04969 or AADPMOIP_03644.
- ATP(4-) [cytosol] + H2O [cytosol] + zinc(2+) [periplasm] => ADP(3-) [cytosol] + hydron [cytosol] + phosphate [cytosol] + zinc(2+) [cytosol]. zinc (Zn+2) transport via ABC system (periplasm) (EC 3.6.3.5), encoded by AADPMOIP_01982 and AADPMOIP_01983 and AADPMOIP_01984.
- ATP(4-) [cytosol] + H2O [cytosol] + zinc(2+) [cytosol] => ADP(3-) [cytosol] + hydron [cytosol] + phosphate [cytosol] + zinc(2+) [periplasm]. Zinc (Zn+2) ABC transporter, efflux (periplasm) (EC 3.6.3.5), encoded by AADPMOIP_05445.
- zinc(2+) [periplasm] => zinc(2+) [cytosol]. zinc transport in via permease (no H+), encoded by AADPMOIP_00400.
- hydron [periplasm] + potassium(1+) [cytosol] => hydron [cytosol] + potassium(1+) [periplasm]. potassium transport out via proton antiport (periplasm), encoded by AADPMOIP_00109 or AADPMOIP_04350 or AADPMOIP_02734 or AADPMOIP_03481.
- ATP(4-) [cytosol] + H2O [cytosol] + potassium(1+) [periplasm] => ADP(3-) [cytosol] + hydron [cytosol] + potassium(1+) [cytosol] + phosphate [cytosol]. Potassium ABC transporter (periplasm) (EC 3.6.3.10, 3.6.3.12), encoded by AADPMOIP_03698 and AADPMOIP_03699 and AADPMOIP_03700.
- hydron [periplasm] + mercury(2+) [cytosol] => hydron [cytosol] + mercury(2+) [periplasm]. mercury (Hg+2) transport out via proton antiport (periplasm), encoded by AADPMOIP_04969.
- hydron [periplasm] + sulfate [periplasm] => hydron [cytosol] + sulfate [cytosol]. sulfate transport in via proton symport (periplasm to cytoplasm), encoded by AADPMOIP_01251.
- 4 copper(1+) + 4 hydron + dioxygen => 4 copper(2+) + 2 H2O in the periplasm. Cuprous Oxidase (Cu+1) (EC 1.16.3), encoded by AADPMOIP_04279. Rhea 30083.
- copper(2+) [periplasm] => copper(2+) [cytosol]. copper transport in via permease (no H+), encoded by AADPMOIP_00400.
- ATP(4-) [cytosol] + copper(2+) [cytosol] + H2O [cytosol] => ADP(3-) [cytosol] + copper(2+) [periplasm] + hydron [cytosol] + phosphate [cytosol]. Copper (Cu+2) ABC transporter (periplasm) (EC 3.6.3, 3.6.3.4), encoded by AADPMOIP_05445.
- cobalt(2+) [cytosol] + hydron [periplasm] => cobalt(2+) [periplasm] + hydron [cytosol]. cobalt (Co+2) transport out via proton antiport (periplasm), encoded by AADPMOIP_03644 or AADPMOIP_04969.
- cobalt(2+) [periplasm] => cobalt(2+) [cytosol]. cobalt transport in via permease (no H+), encoded by AADPMOIP_00400 or AADPMOIP_05074.
- ATP(4-) [cytosol] + cobalt(2+) [cytosol] + H2O [cytosol] => ADP(3-) [cytosol] + cobalt(2+) [periplasm] + hydron [cytosol] + phosphate [cytosol]. Cobalt (Co+2) ABC transporter (periplasm), encoded by AADPMOIP_05445.
- calcium(2+) [cytosol] + hydron [periplasm] => calcium(2+) [periplasm] + hydron [cytosol]. calcium (Ca+2) transport out via proton antiport (periplasm), encoded by AADPMOIP_02734.
- hydron [periplasm] + nickel(2+) [cytosol] => hydron [cytosol] + nickel(2+) [periplasm]. nickle (Ni+2) transport out via proton antiport (periplasm), encoded by AADPMOIP_04969 or AADPMOIP_03644.
- ATP(4-) [cytosol] + H2O [cytosol] + nickel(2+) [periplasm] => ADP(3-) [cytosol] + hydron [cytosol] + nickel(2+) [cytosol] + phosphate [cytosol]. nickel transport via ABC system (uptake, periplasm) (EC 3.6.3.24), encoded by (AADPMOIP_05434 and AADPMOIP_05438 and AADPMOIP_05435 and AADPMOIP_05437 and AADPMOIP_05436) or AADPMOIP_04553.
- ATP(4-) [cytosol] + H2O [cytosol] + nickel(2+) [cytosol] => ADP(3-) [cytosol] + hydron [cytosol] + nickel(2+) [periplasm] + phosphate [cytosol]. Nickle (Ni+2) ABC transporter (periplasm) (EC 3.6.3.24), encoded by AADPMOIP_05445.
- nickel(2+) [periplasm] => nickel(2+) [cytosol]. nickel (+2) transport in via permease (no H+), encoded by AADPMOIP_05074.
- hydron [periplasm] + manganese(2+) [cytosol] => hydron [cytosol] + manganese(2+) [periplasm]. manganese (Mn+2) transport out via proton antiport (periplasm), encoded by AADPMOIP_04969 or AADPMOIP_03644.
- manganese(2+) [periplasm] => manganese(2+) [cytosol]. manganese transport in via permease (no H+), encoded by AADPMOIP_00400.
- hydron [periplasm] + phosphate [periplasm] => hydron [cytosol] + phosphate [cytosol]. phosphate reversible transport via symport (periplasm), encoded by AADPMOIP_05415 or AADPMOIP_00446.
- nitrite [cytosol] + nitrate [periplasm] => nitrite [periplasm] + nitrate [cytosol]. nitrate transport in via nitrite antiport (periplasm), encoded by AADPMOIP_02726 or AADPMOIP_02457.
- enterobactin + 3 H2O => 3 N-(2,3-dihydroxybenzoyl)-L-serinate + 3 hydron in the cytosol. Enterochelin Esterase (EC 3.1.1), encoded by AADPMOIP_03806. Rhea 28018.
- ATP(4-) [cytosol] + copper(1+) [cytosol] + H2O [cytosol] => ADP(3-) [cytosol] + copper(1+) [periplasm] + hydron [cytosol] + phosphate [cytosol]. Copper (Cu +1) ABC transporter (periplasm) (EC 3.6.3.54), encoded by AADPMOIP_03936.
- ATP(4-) [cytosol] + H2O [cytosol] + mercury(2+) [cytosol] => ADP(3-) [cytosol] + hydron [cytosol] + mercury(2+) [periplasm] + phosphate [cytosol]. Mercury (Hg+2) ABC transporter (periplasm), encoded by AADPMOIP_05445.
- silver(1+) [cytosol] + hydron [extracellular space] => silver(1+) [extracellular space] + hydron [cytosol]. silver transport out via proton antiport, encoded by AADPMOIP_03820 and AADPMOIP_03818 and AADPMOIP_03819 and AADPMOIP_03817.
- ammonium [periplasm] <=> ammonium [cytosol]. ammonia reversible transport (periplasm), encoded by AADPMOIP_03968.
- ATP(4-) [cytosol] + H2O [cytosol] + phosphate [periplasm] => ADP(3-) [cytosol] + hydron [cytosol] + 2 phosphate [cytosol]. phosphate transport via ABC system (uptake, periplasm) (EC 3.6.3.27), encoded by AADPMOIP_05164 and AADPMOIP_05162 and AADPMOIP_05161 and AADPMOIP_05163.
- ATP(4-) [cytosol] + H2O [cytosol] + tungstate [periplasm] => ADP(3-) [cytosol] + hydron [cytosol] + phosphate [cytosol] + tungstate [cytosol]. tungstate transport via ABC system (periplasm) (EC 3.6.3.55), encoded by AADPMOIP_03632 and AADPMOIP_03631 and AADPMOIP_03633.
- ATP(4-) [cytosol] + H2O [cytosol] + molybdate [periplasm] => ADP(3-) [cytosol] + hydron [cytosol] + molybdate [cytosol] + phosphate [cytosol]. molybdate transport via ABC system (periplasm) (EC 3.6.3.29), encoded by (AADPMOIP_03632 and AADPMOIP_03631 and AADPMOIP_03633) or (AADPMOIP_01243 and AADPMOIP_01242 and AADPMOIP_01241 and AADPMOIP_04967) or (AADPMOIP_01240 and AADPMOIP_01243 and AADPMOIP_01242 and AADPMOIP_01241).
- ATP(4-) [cytosol] + H2O [cytosol] + magnesium(2+) [periplasm] => ADP(3-) [cytosol] + hydron [cytosol] + magnesium(2+) [cytosol] + phosphate [cytosol]. Magnesium (Mg+2) ABC transporter (ubtake, periplasm) (EC 3.6.3.2), encoded by AADPMOIP_04553.
- magnesium(2+) [periplasm] => magnesium(2+) [cytosol]. magnesium (+2) transport in via diffusion, encoded by AADPMOIP_05074.
- ATP(4-) [cytosol] + H2O [cytosol] + selenate [periplasm] => ADP(3-) [cytosol] + hydron [cytosol] + phosphate [cytosol] + selenate [cytosol]. selenatenate transport via ABC system (periplasm), encoded by (AADPMOIP_01242 and AADPMOIP_01243 and AADPMOIP_01240 and AADPMOIP_01241) or (AADPMOIP_01242 and AADPMOIP_01243 and AADPMOIP_04967 and AADPMOIP_01241).
- menaquinol-8 + selenate => H2O + menaquinone-8 + selenite(2-) in the cytosol. selenate reductase, encoded by AADPMOIP_02282 and AADPMOIP_02281 and AADPMOIP_02283 and AADPMOIP_02284. Rhea 34939.
- chloride [periplasm] => chloride [cytosol]. chloride ion transport in via diffusion (periplasm), encoded by AADPMOIP_02278.
- phosphate [cytosol] => phosphate [periplasm]. phosphate export via facillated diffusion (periplasm), encoded by AADPMOIP_04859.
- acetyl-CoA(4-) + (aminomethyl)phosphonate(1-) => (acetamidomethyl)phosphonate(1-) + coenzyme A(4-) in the cytosol. aminoalkylphosphonate N-acetyltransferase, encoded by AADPMOIP_04775. Rhea 51428.
- ATP(4-) [cytosol] + H2O [cytosol] + selenite(2-) [periplasm] => ADP(3-) [cytosol] + hydron [cytosol] + phosphate [cytosol] + selenite(2-) [cytosol]. selenite ABC transporter (periplasm), encoded by (AADPMOIP_01242 and AADPMOIP_01243 and AADPMOIP_01240 and AADPMOIP_01241) or (AADPMOIP_01242 and AADPMOIP_01243 and AADPMOIP_04967 and AADPMOIP_01241).
- dioxygen [periplasm] <=> dioxygen [cytosol]. o2 transport via diffusion (periplasm), spontaneous (no gene).
- hydrogen sulfide + 2 dioxygen => 2 hydron + sulfate in the cytosol. Hydrogen sulfide oxidation, no gene assigned.
- nitric oxide [periplasm] <=> nitric oxide [cytosol]. NO transport (diffusion), spontaneous (no gene).
- dinitrogen oxide [periplasm] <=> dinitrogen oxide [cytosol]. nitrious oxide transport (diffusion), spontaneous (no gene).
- sulfur dioxide [periplasm] <=> sulfur dioxide [cytosol]. SO2 transport via diffusion (periplasm), spontaneous (no gene).

Genes: AADPMOIP_01242, AADPMOIP_01241, AADPMOIP_01243, AADPMOIP_01240, AADPMOIP_03632, AADPMOIP_03631, AADPMOIP_03633, AADPMOIP_04967, AADPMOIP_05041, AADPMOIP_02657, AADPMOIP_00157, AADPMOIP_02701, AADPMOIP_05142, AADPMOIP_00052, AADPMOIP_03806, AADPMOIP_00404, AADPMOIP_03936, AADPMOIP_05445, AADPMOIP_04279, AADPMOIP_00123, AADPMOIP_03820, AADPMOIP_03818, AADPMOIP_03819, AADPMOIP_03817, AADPMOIP_04969, AADPMOIP_03644, AADPMOIP_01982, AADPMOIP_01983, AADPMOIP_01984, AADPMOIP_01272, AADPMOIP_03698, AADPMOIP_03699, AADPMOIP_03700, AADPMOIP_02768, AADPMOIP_04384, AADPMOIP_03968, AADPMOIP_02726, AADPMOIP_00092, AADPMOIP_02457, AADPMOIP_05164, AADPMOIP_05162, AADPMOIP_05161, AADPMOIP_05163, AADPMOIP_05434, AADPMOIP_05438, AADPMOIP_05435, AADPMOIP_05437, AADPMOIP_05436, AADPMOIP_04553, AADPMOIP_01172, AADPMOIP_00109, AADPMOIP_04350, AADPMOIP_02734, AADPMOIP_03481, AADPMOIP_01251, AADPMOIP_00400, AADPMOIP_05074, AADPMOIP_00244, AADPMOIP_04247, AADPMOIP_02282, AADPMOIP_02281, AADPMOIP_02283, AADPMOIP_02284, AADPMOIP_05415, AADPMOIP_00446, AADPMOIP_02278, AADPMOIP_04859, AADPMOIP_04775

Subsystem: Inorganic Ion Transport and Metabolism